A KEGG organism pathway
Organism: Streptococcus pyogenes Alab49 (serotype M53) (Prokaryotes > Bacteria > Bacilli > Streptococcus)
The steps and any description are KEGG's general ones. This genome's genes are matched to them by orthology.

[Reaction sequence 1]
(1) L-Serine => O-Acetyl-L-serine. L-Serine + Acetyl-CoA <=> O-Acetyl-L-serine + CoA (R00586, EC 2.3.1.30). Catalysed by serine O-acetyltransferase: cysE (SPYALAB49_001646).
(2) O-Acetyl-L-serine + Hydrogen sulfide => L-Cysteine. O-Acetyl-L-serine + Hydrogen sulfide <=> L-Cysteine + Acetate (R00897, EC 2.5.1.47). Catalysed by cysteine synthase: cysK (SPYALAB49_001370).

[Further reactions]
  3'-Phosphoadenylyl sulfate => Adenylyl sulfate. 3'-Phosphoadenylyl sulfate + H2O <=> Adenylyl sulfate + Orthophosphate (R00508, EC 3.1.3.7). Catalysed by bifunctional oligoribonuclease and PAP phosphatase NrnA: SPYALAB49_000579.

Name of this pathway: Sulfur metabolism - Streptococcus pyogenes Alab49 (serotype M53)
KEGG pathway stz00920
Class: Metabolism > Energy metabolism

[Modules complete in this genome]
  Cysteine biosynthesis, serine => cysteine (M00021)
